One subsystem of GCF_902166045.1 (pascalaldo/bigg_models_data), a genome-scale metabolic model of an organism or community that the file does not name: 6 reactions and 5 genes.
The model file names no subsystems; reactions are grouped by the subsystem or pathway that their identifiers have in BiGG, VMH, KEGG or MetaCyc, so a group may be only a fragment of its pathway.

1. Folate reductase, EC 1.5.1.3
   Folate + NADPH + H+ -> 7,8-Dihydrofolate + NADP+  (cytosol)
   Genes: CLOINNGCF_902166045_01740

2. Formate-tetrahydrofolate ligase, EC 6.3.4.3
   ATP + Formate + 5,6,7,8-Tetrahydrofolate -> 10-Formyltetrahydrofolate + ADP + Phosphate  (cytosol)
   Genes: CLOINNGCF_902166045_04130 or CLOINNGCF_902166045_10465

3. Methenyltetrahydrofolate cyclohydrolase, EC 1.5.1.15, 3.5.4.9
   H2O + 5,10-Methenyltetrahydrofolate <-> 10-Formyltetrahydrofolate + H+  (cytosol)
   Genes: CLOINNGCF_902166045_04130 or CLOINNGCF_902166045_10465

4. Glycolaldehyde dehydrogenase, EC 1.2.1.21
   Glycolaldehyde + H2O + NAD+ -> Glycolate + 2 H+ + NADH  (cytosol)
   Genes: CLOINNGCF_902166045_08265

5. Methylenetetrahydrofolate dehydrogenase (NADP), EC 1.5.1.5
   5,10-Methylenetetrahydrofolate + NADP+ <-> 5,10-Methenyltetrahydrofolate + NADPH  (cytosol)
   Genes: CLOINNGCF_902166045_10465

6. 5 10 methylenetetrahydrofolatereductase  NADPH, EC 1.5.1.20
   2 H+ + 5,10-Methylenetetrahydrofolate + NADPH -> 5-Methyltetrahydrofolate + NADP+  (cytosol)
   Genes: CLOINNGCF_902166045_19355

Subsystem: Folate Metabolism